DF (cumbof/muODE): methylerythritol phosphate pathway II
Organism: an organism or community that the file does not name
14 reactions and 9 genes.

1. CTP: 2-C-Methyl-D-erythritol 4-phosphate cytidylyltransferase (rxn03907_c0), EC 2.7.7.60
   CTP + 2-C-methyl-D-erythritol4-phosphate <-> PPi + 4--cytidine5-diphospho-2-C-methyl-D-erythritol  (cytosol)
   Genes: CP102279_1_455
   KEGG R05633; MetaNetX MNXR96807

2. ATP:4-(Cytidine 5'-diphospho)-2-C-methyl-D-erythritol 2-phosphotransferase (rxn03908_c0), EC 2.7.1.148
   ATP + 4--cytidine5-diphospho-2-C-methyl-D-erythritol -> H+ + ADP + 2-phospho-4--cytidine5-diphospho-2-C-methyl-D-erythritol  (cytosol)
   Genes: CP102279_1_2579
   KEGG R05634; MetaNetX MNXR96558

3. 2-Phospho-4-(cytidine 5'-diphospho)-2-C-methyl-D-erythritol CMP-lyase (cyclizing) (rxn03910_c0), EC 4.6.1.12
   2-phospho-4--cytidine5-diphospho-2-C-methyl-D-erythritol -> CMP + 2-C-methyl-D-erythritol2-4-cyclodiphosphate  (cytosol)
   Genes: CP102279_1_1267
   KEGG R05637; MetaNetX MNXR101424

4. (E)-4-hydroxy-3-methylbut-2-en-1-yl-diphosphate:protein-disulfide (rxn06991_c0), EC 1.17.7.1
   2-C-methyl-D-erythritol2-4-cyclodiphosphate + Protein dithiol -> H2O + 1-Hydroxy-2-methyl-2-butenyl 4-diphosphate + Protein disulfide  (cytosol)
   Genes: CP102279_1_2156

5. isopentenyl-diphosphate:NAD(P)+ oxidoreductase (rxn04113_c0), EC 1.17.7.4
   H+ + NADPH + 1-Hydroxy-2-methyl-2-butenyl 4-diphosphate -> H2O + NADP + Isopentenyldiphosphate  (cytosol)
   Genes: CP102279_1_1382

6. Isopentenyl-diphosphate delta3-delta2-isomerase (rxn00830_c0), EC 5.3.3.2
   Isopentenyldiphosphate <-> DMAPP  (cytosol)
   KEGG R01123; MetaNetX MNXR100796

7. 1-hydroxy-2-methyl-2-(E)-butenyl 4-diphosphate reductase (dmpp) (rxn08352_c0), EC 1.17.7.4
   H2O + NAD + DMAPP -> H+ + NADH + 1-Hydroxy-2-methyl-2-butenyl 4-diphosphate  (cytosol)
   Genes: CP102279_1_1382

8. dimethyallyl diphosphate:NADP+ oxidoreductase (rxn04996_c0), EC 1.17.7.4
   H+ + NADPH + 1-Hydroxy-2-methyl-2-butenyl 4-diphosphate -> H2O + NADP + DMAPP  (cytosol)
   Genes: CP102279_1_1382

9. isopentenyl-diphosphate:NAD+ oxidoreductase (rxn08756_c0), EC 1.17.7.4
   H+ + NADH + 1-Hydroxy-2-methyl-2-butenyl 4-diphosphate -> H2O + NAD + Isopentenyldiphosphate  (cytosol)
   Genes: CP102279_1_1382

10. (E)-4-hydroxy-3-methylbut-2-enyl-diphosphate synthase (rxn26477_c0), EC 1.17.7.3
   2 H+ + 2-C-methyl-D-erythritol2-4-cyclodiphosphate + 2 Reducedferredoxin -> H2O + 1-Hydroxy-2-methyl-2-butenyl 4-diphosphate + 2 Oxidizedferredoxin  (cytosol)
   Genes: CP102279_1_2156

11. 1-Deoxy-D-xylulose-5-phosphate pyruvate-lyase (carboxylating) (rxn03909_c0), EC 2.2.1.7
   H+ + Pyruvate + Glyceraldehyde3-phosphate -> CO2 + 1-deoxy-D-xylulose5-phosphate  (cytosol)
   Genes: CP102279_1_1625 or CP102279_1_2601
   KEGG R05636; MetaNetX MNXR97831

12. 1-Deoxy-D-xylulose-5-phosphate isomeroreductase (rxn03958_c0), EC 1.1.1.267
   NADP + 2-C-methyl-D-erythritol4-phosphate <-> H+ + NADPH + 1-deoxy-D-xylulose5-phosphate  (cytosol)
   Genes: CP102279_1_1781
   KEGG R05688; MetaNetX MNXR97830

13. dTDP-4-amino-4,6-dideoxy-D-glucose acetyltransferase (rxn11409_c0), EC 2.3.1.39
   Acetyl-CoA + dTDP-4-amino-4,6-dideoxy-D-galactose -> H+ + CoA + dTDP-4-acetamido-4,6-dideoxy-D-galactose  (cytosol)
   Genes: CP102279_1_1267 or CP102279_1_2616
   KEGG R10142; MetaNetX MNXR104757

14. Isopentenyl phosphate isomerase (rxn13773_c0), EC 5.3.3.2
   Isopentenyl phosphate <-> DMAP  (cytosol)

Genes: CP102279_1_455, CP102279_1_2579, CP102279_1_1625, CP102279_1_2601, CP102279_1_1267, CP102279_1_1781, CP102279_1_1382, CP102279_1_2156, CP102279_1_2616